Caprolactam degradation in Arcobacter sp. L
Subsystem of Path2Models BMID000000140686, a genome-scale metabolic model of Arcobacter sp. L. It holds 2 reactions and 2 genes.
The model assigns no subsystems; reactions are grouped by the KEGG pathway of their KEGG reaction, so a group may be only a fragment of its pathway. Arrows are two-way because the pipeline did not curate directions.

reaction | equation | compartment | EC | gene rule | PMID
(S)-3-hydroxyacyl-CoA:NAD+ oxidoreductase | H(+) + NADH(2-) + 3-oxoadipyl-CoA(5-) ⇌ 3-hydroxyadipyl-CoA + NAD(+) | intracellular | 1.1.1.157, 1.1.1.35 | ABLL_0112 or ABLL_1922 | -
(3S)-3-hydroxyacyl-CoA hydro-lyase | H2O + 2,3-didehydroadipoyl-CoA ⇌ 3-hydroxyadipyl-CoA | intracellular | 4.2.1.17 | ABLL_1922 | -